One subsystem of AGORA2 Staphylococcus aureus LVP5, a genome-scale metabolic model of Staphylococcus aureus LVP5, version 2.01: 67 reactions and 30 genes.

reaction | equation | compartment | EC | gene rule | PMID
2,3-Cyclic UMP 3-nucleotidohydrolase | 2,3-cyclic UMP(1-) + H2O -> 3-UMP(2-) + H+ | cytosol | 3.1.4.16 | G350_RS0111305 or G350_RS0108515 | -
2,3-Cyclic CMP 3-nucleotidohydrolase | 2,3-Cyclic CMP + H2O -> 3-cmp + H+ | cytosol | 3.1.4.16 | G350_RS0111305 or G350_RS0108515 | -
2,3-Cyclic AMP 3-nucleotidohydrolase | 2,3-Cyclic AMP + H2O -> 3-AMP(2-) + H+ | cytosol | 3.1.4.16 | G350_RS0111305 or G350_RS0108515 | -
2,3-Cyclic GMP 3-nucleotidohydrolase | 2,3-Cyclic GMP + H2O -> 3-GMP + H+ | cytosol | 3.1.4.16 | G350_RS0108515 or G350_RS0111305 | -
Adenylate Kinase | AMP + ATP <-> 2 ADP | cytosol | 2.7.4.3 | 1278075.4.29_17.peg | -
adenylate kinase (Inorganic triphosphate) | AMP + triphosphate(5-) <-> ADP + Diphosphate | cytosol | 2.7.4.3 | G350_RS0100175 | -
Adentylate Kinase (GTP) | AMP + GTP <-> ADP + GDP | cytosol | 2.7.4.10, 2.7.4.4 | 1278075.4.29_17.peg | -
Adenylate Cyclase | ATP -> 3,5-cyclic AMP(1-) + Diphosphate | cytosol | 4.6.1.1 | G350_RS0108630 or G350_RS0108630 | -
ADPribose Diphosphatase | ADPribose + H2O -> AMP + 2 H+ + alpha-D-Ribose 5-phosphate | cytosol | 3.6.1.13 | G350_RS0101960 | -
3, 5-Bisphosphate Nucleotidase | H2O + adenosine 3,5-bismonophosphate(4-) -> AMP + phosphate | cytosol | 3.1.3.7, 3.1.3.97 | - | -
ATPcytidine 5-Phosphotransferase | ATP + Cytidine -> ADP + CMP + H+ | cytosol | 2.7.1.213, 2.7.1.48 | G350_RS0102540 | -
cytidine kinase (GTP) | Cytidine + GTP -> CMP + GDP + H+ | cytosol | 2.7.1.213, 2.7.1.48 | G350_RS0102540 | -
Cytidylate Kinase (CMP) | ATP + CMP <-> ADP + CDP | cytosol | 2.7.4.14, 2.7.4.25 | G350_RS0101840 | -
adenylate kinase (CTP) | AMP + CTP <-> ADP + CDP | cytosol | - | 1278075.4.29_17.peg | -
Nucleoside-Diphosphate Kinase (ATP:CDP) | ATP + CDP <-> ADP + CTP | cytosol | 2.7.4.6 | G350_RS0101790 | -
ribonucleoside-triphosphate reductase (CTP) | CTP + Reduced thioredoxin -> dCTP + H2O + Oxidized thioredoxin | cytosol | 1.17.4.2 | G350_RS0103380 | -
adenylate kinase (dCTP) | AMP + dCTP <-> ADP + dCDP | cytosol | - | 1278075.4.29_17.peg | -
Cytidylate Kinase (dCMP) | ATP + dCMP <-> ADP + dCDP | cytosol | 2.7.4.13, 2.7.4.14, 2.7.4.25 | G350_RS0101840 | -
Nucleoside-Diphosphate Kinase (ATP:dCDP) | ATP + dCDP <-> ADP + dCTP | cytosol | 2.7.4.6 | G350_RS0101790 | -
Ribonucleoside-Diphosphate Reductase (CDP) | CDP + Reduced thioredoxin -> dCDP + H2O + Oxidized thioredoxin | cytosol | 1.17.4.1 | G350_RS0105365 and G350_RS0105360 and G350_RS0105370 | -
Deoxyuridine Kinase (ATP:Deoxyuridine) | ATP + Deoxyuridine -> ADP + dUMP + H+ | cytosol | 2.7.1.145, 2.7.1.21 | G350_RS0112820 | -
Thymidylate Synthase | dUMP + 5,10-Methylenetetrahydrofolate -> 7,8-Dihydrofolate + dTMP | cytosol | 2.1.1.45 | 1278075.4.1155_20.peg | -
DTMP Kinase | ATP + dTMP -> ADP + dTDP | cytosol | 2.7.4.12, 2.7.4.13, 2.7.4.9 | G350_RS0112250 | -
adenylate kinase (dTTP) | AMP + dTTP <-> ADP + dTDP | cytosol | - | 1278075.4.29_17.peg | -
Nucleoside-Diphosphate Kinase (ATP:dTDP) | ATP + dTDP <-> ADP + dTTP | cytosol | 2.7.4.6 | G350_RS0101790 | -
Deoxyuridine Phosphorylase | Deoxyuridine + phosphate <-> 2-Deoxy-D-ribose 1-phosphate + uracil | cytosol | 2.4.2.1, 2.4.2.2, 2.4.2.3, 2.4.2.4 | (G350_RS0111350 or G350_RS0112930) or G350_RS0112910 | -
Inosine hydrolase | H2O + Inosine -> Hypoxanthine + D-ribose | cytosol | 3.2.2.8 | G350_RS0110820 | -
Nucleoside-Diphosphate Kinase (ATP:GDP) | ATP + GDP <-> ADP + GTP | cytosol | 2.7.4.6 | G350_RS0101790 | -
Nucleoside-Diphosphate Kinase (ATP:UDP) | ATP + UDP <-> ADP + UTP | cytosol | 2.7.4.6 | 1278075.4.330_16.peg | -
CTP Synthase (NH3) | ATP + Ammonium + UTP -> ADP + CTP + 2 H+ + phosphate | cytosol | 6.3.4.2 | G350_RS0112860 | -
UTPcytidine 5-phosphotransferase | Cytidine + UTP -> CMP + H+ + UDP | cytosol | 2.7.1.48 | G350_RS0102540 | -
ribonucleoside-triphosphate reductase (UTP) | Reduced thioredoxin + UTP -> dUTP + H2O + Oxidized thioredoxin | cytosol | 1.17.4.2 | G350_RS0103380 | -
adenylate kinase (dUTP) | AMP + dUTP <-> ADP + dUDP | cytosol | - | 1278075.4.29_17.peg | -
Nucleoside-Diphosphate Kinase (ATP:dUDP) | ATP + dUDP <-> ADP + dUTP | cytosol | 2.7.4.6 | G350_RS0101790 | -
Uridine triphosphate:AMP phosphotransferase | AMP + UTP <-> ADP + UDP | cytosol | 2.7.4.10 | 1278075.4.29_17.peg | -
5-Nucleotidase (AMP) | AMP + H2O -> Adenosine + phosphate | cytosol | 3.1.3.5 | G350_RS0111645 | -
Purine-Nucleoside Phosphorylase (Adenosine) | Adenosine + phosphate <-> Adenine + alpha-D-Ribose 1-phosphate | cytosol | 2.4.2.1 | G350_RS0111350 or G350_RS0112930 | -
Purine-Nucleoside Phosphorylase (Xanthosine) | phosphate + xanthosine <-> alpha-D-Ribose 1-phosphate + Xanthine | cytosol | 2.4.2.-, 2.4.2.1 | G350_RS0111350 or G350_RS0112930 | -
Ribonucleoside-Diphosphate Reductase (ADP) | ADP + Reduced thioredoxin -> dADP + H2O + Oxidized thioredoxin | cytosol | 1.17.4.1 | G350_RS0105365 and G350_RS0105370 and G350_RS0105360 | -
adenylate kinase (dATP) | AMP + dATP <-> ADP + dADP | cytosol | - | 1278075.4.29_17.peg | -
guanylate kinase (GMPdATP) | dATP + GMP <-> dADP + GDP | cytosol | 2.7.4.8 | G350_RS0107505 | -
Nucleoside-Diphosphate Kinase (ATP:dADP) | ATP + dADP <-> ADP + dATP | cytosol | 2.7.4.6 | G350_RS0101790 | -
ATP:AMP Phosphotransferase Ec:2.7.4.11 | ATP + dAMP(2-) <-> ADP + dADP | cytosol | 2.7.4.11 | G350_RS0100175 | -
Ribonucleoside-Diphosphate Reductase (GDP) | GDP + Reduced thioredoxin -> dGDP + H2O + Oxidized thioredoxin | cytosol | 1.17.4.1 | G350_RS0105360 and G350_RS0105370 and G350_RS0105365 | -
adenylate kinase (dGTP) | AMP + dGTP <-> ADP + dGDP | cytosol | - | 1278075.4.29_17.peg | -
Deoxyguanylate Kinase (dGMP:ATP) | ATP + dGMP <-> ADP + dGDP | cytosol | 2.7.4.12, 2.7.4.13, 2.7.4.8 | G350_RS0107505 | -
Nucleoside-Diphosphate Kinase (ATP:dGDP) | ATP + dGDP <-> ADP + dGTP | cytosol | 2.7.4.6 | G350_RS0101790 | -
Ribonucleoside-Diphosphate Reductase (UDP) | Reduced thioredoxin + UDP -> dUDP + H2O + Oxidized thioredoxin | cytosol | 1.17.4.1 | G350_RS0105360 and G350_RS0105370 and G350_RS0105365 | -
ribonucleoside-triphosphate reductase (ATP) | ATP + Reduced thioredoxin -> dATP + H2O + Oxidized thioredoxin | cytosol | 1.17.4.2 | G350_RS0103380 | -
ribonucleoside-triphosphate reductase (GTP) | GTP + Reduced thioredoxin -> dGTP + H2O + Oxidized thioredoxin | cytosol | 1.17.4.2 | G350_RS0103380 | -
Thymidine Kinase (ATP:Thymidine) | ATP + Thymidine -> ADP + dTMP + H+ | cytosol | 2.7.1.145, 2.7.1.21 | G350_RS0112820 | -
uridylate kinase (UMP) | ATP + UMP -> ADP + UDP | cytosol | 2.7.4.22 | - | -
Adenylosuccinate Synthase | L-aspartate + GTP + IMP -> N6-(1,2-Dicarboxyethyl)-AMP + GDP + 2 H+ + phosphate | cytosol | 6.3.4.4 | 1278075.4.2157.peg | -
ITPcytidine 5-phosphotransferase | Cytidine + ITP(3-) -> CMP + H+ + IDP(3-) | cytosol | 2.7.4.14 | G350_RS0101840 | -
Nucleoside-Diphosphate Kinase (ATP:IDP) | ATP + IDP(3-) <-> ADP + ITP(3-) | cytosol | 2.7.4.6 | G350_RS0101790 | -
Deoxyadenosine Kinase | ATP + 2-deoxyadenosine -> ADP + dAMP(2-) + H+ | cytosol | 2.7.1.145, 2.7.1.74, 2.7.1.76 | (G350_RS0109865 or G350_RS0109870) and (G350_RS0109870 or G350_RS0109865) | -
5-Nucleotidase (dAMP) | dAMP(2-) + H2O -> 2-deoxyadenosine + phosphate | cytosol | 3.1.3.5, 3.1.3.89 | G350_RS0111645 | -
Guanylate Kinase (GMP:ATP) | ATP + GMP <-> ADP + GDP | cytosol | 2.7.4.8 | G350_RS0107505 | -
GMP Reductase | GMP + 2 H+ + NADPH -> IMP + NADP+ + Ammonium | cytosol | 1.7.1.7 | 1278075.4.1243.peg | -
IMP Dehydrogenase | H2O + IMP + NAD+ -> H+ + NADH + Xanthosine 5-phosphate | cytosol | 1.1.1.205 | 1278075.4.1837_21.peg | -
GMP Synthase | ATP + L-glutamine + H2O + Xanthosine 5-phosphate -> AMP + L-glutamate + GMP + 2 H+ + Diphosphate | cytosol | 6.3.5.2 | 1278075.4.1838_17.peg | -
5-Nucleotidase (GMP) | GMP + H2O -> Guanosine + phosphate | cytosol | 3.1.3.5 | G350_RS0111645 | -
Guanosine ribohydrolase | Guanosine + H2O -> Guanine + D-ribose | cytosol | 3.2.2.1 | G350_RS0110820 | -
5-Nucleotidase (XMP) | H2O + Xanthosine 5-phosphate -> phosphate + xanthosine | cytosol | 3.1.3.5 | G350_RS0111645 | -
Xanthosine hydrolase | H2O + xanthosine -> D-ribose + Xanthine | cytosol | 3.2.2.8 | G350_RS0110820 | -
5-Nucleotidase (dGMP) | dGMP + H2O -> Deoxyguanosine + phosphate | cytosol | 3.1.3.5, 3.1.3.89 | G350_RS0111645 | -
ATP:Deoxyguanosine 5-Phosphotransferase | ATP + Deoxyguanosine -> ADP + dGMP + H+ | cytosol | 2.7.1.113 | (G350_RS0109865 or G350_RS0109870) and (G350_RS0109870 or G350_RS0109865) | -

Genes: G350_RS0111305, G350_RS0108515, 1278075.4.29_17.peg, G350_RS0100175, G350_RS0108630, G350_RS0101960, 1278075.4.2157.peg, G350_RS0112860, G350_RS0102540, G350_RS0101840, G350_RS0109865, G350_RS0109870, G350_RS0107505, G350_RS0112250, G350_RS0112820, G350_RS0111350, G350_RS0112930, G350_RS0112910, 1278075.4.1243.peg, 1278075.4.1838_17.peg, G350_RS0110820, 1278075.4.1837_21.peg, G350_RS0101790, 1278075.4.330_16.peg, G350_RS0111645, G350_RS0105365, G350_RS0105370, G350_RS0105360, G350_RS0103380, 1278075.4.1155_20.peg

Subsystem: Nucleotide interconversion